Path2Models BMID000000140993: Nitrogen metabolism
Organism: Planctomyces brasiliensis (strain ATCC 49424 / DSM 5305 / JCM 21570 / NBRC 103401 / IFAM 1448)
16 reactions and 30 genes.
The model assigns no subsystems; reactions are grouped by the KEGG pathway of their KEGG reaction, so a group may be only a fragment of its pathway. Arrows are two-way because the pipeline did not curate directions.

1. L-Glutamate:ammonia ligase (ADP-forming), EC 6.3.1.2
   H(+) + L-glutamine zwitterion + ADP + phosphate <=> NH4(+) + ATP + L-glutamate  (intracellular)
   Genes: Plabr_0883 or Plabr_1096 or Plabr_1581 or MetaCyc_GH5Q_1603_MONOMER or MetaCyc_GH5Q_896_MONOMER or MetaCyc_GH5Q_1111_MONOMER
   KEGG R00253

2. L-Glutamate:NADP+ oxidoreductase (transaminating), EC 1.4.1.13
   H(+) + 2-oxoglutarate + L-glutamine zwitterion + NADPH <=> NADP(+) + 2 L-glutamate  (intracellular)
   Genes: Plabr_0567 or Plabr_2761 or Plabr_3956 or Plabr_2478 or Plabr_2837 or Plabr_3058 or Plabr_3427
   KEGG R00114

3. L-glutamate:NAD+ oxidoreductase (transaminating), EC 1.4.1.14
   H(+) + NADH(2-) + 2-oxoglutarate + L-glutamine zwitterion <=> NAD(+) + 2 L-glutamate  (intracellular)
   Genes: Plabr_0567 or Plabr_2761 or Plabr_3956 or Plabr_2478 or Plabr_2837 or Plabr_3058 or Plabr_3427 or MetaCyc_GH5Q_576_MONOMER or MetaCyc_GH5Q_577_MONOMER
   KEGG R00093

4. L-glutamate:NAD+ oxidoreductase (deaminating), EC 1.4.1.2, 1.4.1.3, 1.4.1.4
   H2O + NAD(+) + L-glutamate <=> H(+) + NADH(2-) + NH4(+) + 2-oxoglutarate  (intracellular)
   Genes: Plabr_2761 or Plabr_0567 or Plabr_3956
   KEGG R00243

5. L-Glutamate:NADP+ oxidoreductase (deaminating), EC 1.4.1.13, 1.4.1.2, 1.4.1.3, 1.4.1.4
   H2O + NADP(+) + L-glutamate <=> H(+) + NH4(+) + 2-oxoglutarate + NADPH  (intracellular)
   Genes: Plabr_2761 or Plabr_0567 or Plabr_3956 or MetaCyc_GH5Q_2796_MONOMER
   KEGG R00248

6. ammonia:ferricytochrome-c oxidoreductase, EC 1.7.2.2
   6 H(+) + nitrite + 6 ferrocytochrome c <=> NH4(+) + 2 H2O + 6 ferricytochrome c  (intracellular)
   Genes: Plabr_4310 or Plabr_4311 or Plabr_2775
   KEGG R05712

7. NIRBD-RXN.c, EC 1.6.6.-, 1.7.1.4
   5 H(+) + 3 NADH(2-) + nitrite <=> NH4(+) + 2 H2O + 3 NAD(+)  (intracellular)
   Genes: Plabr_2775 or Plabr_4310 or Plabr_4311
   KEGG R00787

8. nitrite:NAD+ oxidoreductase, EC 1.17.3.2, 1.7.1.1, 1.7.1.2
   H(+) + NADH(2-) + nitrate <=> nitrite + H2O + NAD(+)  (intracellular)
   Genes: Plabr_3251
   KEGG R00794

9. nitrite:acceptor oxidoreductase, EC 1.7.99.4
   nitrite + H2O + an oxidized electron acceptor <=> nitrate + AH2  (intracellular)
   Genes: Plabr_3251 or MetaCyc_GH5Q_2084_MONOMER or MetaCyc_GH5Q_3290_MONOMER
   KEGG R00798

10. nitrite:ferredoxin oxidoreductase, EC 1.7.7.2
   nitrite + 2 oxidized ferredoxin + H2O <=> 2 reduced ferredoxin + nitrate  (intracellular)
   Genes: Plabr_3251
   KEGG R00791

11. Ammonia:ferredoxin oxidoreductase, EC 1.7.7.1
   7 H(+) + nitrite + 6 reduced ferredoxin <=> NH4(+) + 6 oxidized ferredoxin + 2 H2O  (intracellular)
   Genes: Plabr_2775 or Plabr_4310 or Plabr_4311 or MetaCyc_GH5Q_3289_MONOMER
   KEGG R00790

12. Nitrite reductase (NAD(P)H), EC 1.7.1.4
   5 H(+) + nitrite + 3 NADPH <=> NH4(+) + 2 H2O + 3 NADP(+)  (intracellular)
   Genes: Plabr_2775 or Plabr_4310 or Plabr_4311
   KEGG R00789

13. nitrite:NADP+ oxidoreductase, EC 1.7.1.1, 1.7.1.2, 1.7.1.3
   H(+) + nitrate + NADPH <=> nitrite + H2O + NADP(+)  (intracellular)
   Genes: Plabr_3251
   KEGG R00796

14. Carbon-dioxide:ammonia ligase (ADP-forming,carbamate-phosphorylating), EC 6.3.4.16
   3 H(+) + carbamoyl phosphate(2-) + 2 ADP + phosphate <=> CO(2) + NH4(+) + H2O + 2 ATP  (intracellular)
   Genes: MetaCyc_GH5Q_2740_MONOMER
   KEGG R00149

15. carbonate hydro-lyase (carbon-dioxide-forming), EC 1.6.5.4, 4.2.1.1
   H(+) + bicarbonate <=> CO(2) + H2O  (intracellular)
   Genes: Plabr_1495 or MetaCyc_GH5Q_2985_MONOMER or MetaCyc_GH5Q_1517_MONOMER
   KEGG R00132, R10092

16. Nitrile aminohydrolase, EC 3.5.5.1, 3.5.5.2, 3.5.5.5, 3.5.5.7
   2 H2O + a nitrile <=> NH4(+) + fatty acid anion  (intracellular)
   Genes: MetaCyc_GH5Q_36_MONOMER or MetaCyc_GH5Q_2561_MONOMER or MetaCyc_GH5Q_2612_MONOMER
   KEGG R00540